Cardiolipin Biosynthesis CL(10:0/14:1(11Z)/16:0/24:1(11Z)) (SMP0003533, PW004331)

Organism: Saccharomyces cerevisiae
Category: Metabolite Pathway / Metabolic

Summary:
The biosynthesis of cardiolipin (CL) begins in the endoplasmic reticulum. Glycerone phosphate interacts with an NADPH resulting in the release of NADP and glycerol 3-phosphate. Glycerol 3-phosphate reacts with glycerol-3-phosphate O-acyltransferase resulting in the release of 1-acyl-sn-glycerol 3-phosphate (lysophosphatidic acid or LysoPA). The resulting compound reacts with an acyl-CoA via lysophosphatidate acyltransferase, resulting in the release of a phosphatidic acid (PA or 1,2-diacyl-sn-glycerol 3-phosphate). Phosphatidic acid is transported to the mitochondrial outer membrane. Once in, it gets transported into the mitochondrial inner membrane. The phosphatidic acid reacts with cytidine triphosphate through a phosphatidate cytidyltransferase resulting in the release of a CDP-diacylglycerol (CDP-DG). The resulting compound reacts with a glycerol 3-phosphate through a CDP-diacylglycerol-glycerol-3-phosphate 3-phosphatidyltransferase resulting in the release of cytidine monophosphate and phosphatidylglycerophosphate (PGP). PGP reacts with phosphatidylglycerophosphatase GEP4 resulting in the release of phosphatidylglycerol (PG). PG reacts with a CDP-DG through a cardiolipin synthase resulting in the release of CL and cytidine monophosphate. Cardiolipin remodelling begins with the removal of an acyl chain to form 1-monolysocardiolipin (1-MLCL) via the lipase Cld1p. This is followed by the enzyme Taz1p transferring an acyl chain from a phospholipid (e.g. phosphatidylcholine) to reform cardiolipin.

Proteins:
Glycerol-3-phosphate O-acyltransferase 2 (GPT2, P36148); Glycerol-3-phosphate O-acyltransferase 1 (SCT1, P32784); acyl-CoA:lyso-phospholipid acyltransferase (ALE1, Q08548); Probable 1-acyl-sn-glycerol-3-phosphate acyltransferase (SLC1, P33333); Lipase 4 (TGL4, P36165); Lysophosphatidic acid:oleoyl-CoA acyltransferase 1 (LOA1, Q06508); Lipase 5 (TGL5, Q12043); CDP-diacylglycerol--glycerol-3-phosphate 3-phosphatidyltransferase (PGS1, P25578); Phosphatidate cytidylyltransferase, mitochondrial (TAM41, P53230); Phosphatidylglycerophosphatase GEP4, mitochondrial (GEP4, P38812); Protein UPS1, mitochondrial (UPS1, Q05776); Mitochondrial distribution and morphology protein 34 (MDM34, P53083); Phosphatidate cytidylyltransferase (CDS1, P38221); Mitochondrial distribution and morphology protein 35 (MDM35, O60200); Maintenance of mitochondrial morphology protein 1 (MMM1, P41800); Mitochondrial distribution and morphology protein 10 (MDM10, P18409); Mitochondrial distribution and morphology protein 12 (MDM12, Q92328); Cardiolipin synthase (CMP-forming) (CRD1, Q07560); lipase Cldp1 (CENPK1137D_3078, N1P9W4); transacylase Taz1p (CENPK1137D_1833, N1NWI7)

Metabolites:
(2E)-Hexadecenoyl-CoA; 1-MLCL(0:0/16:0/16:0/16:0); 1-palmitoylglycerol 3-phosphate; 2-MLCL(16:0/16:0/16:0/0:0); CDP-DG(10:0/14:1(11Z)); CDP-DG(16:0/24:1(11Z)); CL(10:0/14:1(11Z)/16:0/24:1(11Z)); Coenzyme A; Cytidine monophosphate; Cytidine triphosphate; Glycerol 3-phosphate; Glycerone phosphate; Hydrogen Ion; NADP; NADPH; PA(10:0/14:1(11Z)); PG(16:0/16:0); PGP(16:0/16:0); Palmityl-CoA; Phosphate; Pyrophosphate; Water

Steps:
1. Hydrogen Ion + Glycerone phosphate + NADPH => NADP + Glycerol 3-phosphate
2. (2E)-Hexadecenoyl-CoA + Glycerol 3-phosphate => Coenzyme A + 1-palmitoylglycerol 3-phosphate; catalyst: Glycerol-3-phosphate O-acyltransferase (GPT2, SCT1)
3. Palmityl-CoA + 1-palmitoylglycerol 3-phosphate => Coenzyme A + PA(10:0/14:1(11Z)); catalyst: oleoyl-CoA: lysophosphatidate acyltransferase (LOA1, ALE1, TGL4, SLC1, TGL5)
4. Transport: PA(10:0/14:1(11Z)) [Endoplasmic Reticulum] => PA(10:0/14:1(11Z)) [Mitochondrial Outer Membrane]; transporter: ERMES COMPLEX (MMM1, MDM12, MDM10, MDM34)
5. Transport: PA(10:0/14:1(11Z)) [Mitochondrial Outer Membrane] => PA(10:0/14:1(11Z)) [Inner Membrane]; transporter: Ups1/Mdm35p heterodimer (UPS1, MDM35)
6. Cytidine triphosphate + Hydrogen Ion + PA(10:0/14:1(11Z)) => CDP-DG(10:0/14:1(11Z)) + Pyrophosphate; catalyst: Phosphatidate cytidylyltransferase (CDS1, TAM41); EC 2.7.7.41
7. CDP-DG(10:0/14:1(11Z)) + Glycerol 3-phosphate => Cytidine monophosphate + PGP(16:0/16:0) + Hydrogen Ion; catalyst: CDP-diacylglycerol--glycerol-3-phosphate 3-phosphatidyltransferase (PGS1); EC 2.7.8.5
8. Water + PGP(16:0/16:0) => PG(16:0/16:0) + Phosphate; catalyst: Phosphatidylglycerophosphatase GEP4, mitochondrial (GEP4); EC 3.1.3.27
9. PG(16:0/16:0) + CDP-DG(16:0/24:1(11Z)) => Cytidine monophosphate + CL(10:0/14:1(11Z)/16:0/24:1(11Z)) + Hydrogen Ion; catalyst: Cardiolipin synthase (CMP-forming) (CRD1); EC 2.7.8.41
10. CL(10:0/14:1(11Z)/16:0/24:1(11Z)) => CL(10:0/14:1(11Z)/16:0/24:1(11Z)) (the change is not specified)
11. CL(10:0/14:1(11Z)/16:0/24:1(11Z)) => 1-MLCL(0:0/16:0/16:0/16:0); catalyst: lipase Cldp1 (CENPK1137D_3078)
12. 1-MLCL(0:0/16:0/16:0/16:0) => 2-MLCL(16:0/16:0/16:0/0:0)
13. 2-MLCL(16:0/16:0/16:0/0:0) => 2-MLCL(16:0/16:0/16:0/0:0) (the change is not specified)
14. 2-MLCL(16:0/16:0/16:0/0:0) => CL(10:0/14:1(11Z)/16:0/24:1(11Z)); catalyst: transacylase Taz1p (CENPK1137D_1833)

References:
PMID 8196651, PMID 7961476, PMID 15210723, PMID 7476212, PMID 8789261, PMID 9169874, PMID 11544256, PMID 8196765, PMID 24374639, PMID 7608137, PMID 1332308, PMID 8972579, PMID 8203164